One subsystem of KBase model GCF_000309885.1, a genome-scale metabolic model of Thermus oshimai JL-2: 3 reactions and 1 gene.
The model file names no subsystems; reactions are grouped by the subsystem or pathway that their identifiers have in BiGG, VMH, KEGG or MetaCyc, so a group may be only a fragment of its pathway.

1. Geranylgeranyl-diphosphate:geranylgeranyl-diphosphate geranylgeranyltransferase, EC 2.5.1.32, 2.5.1.99
   2 Geranylgeranyl diphosphate => PPi + H+ + Prephytoene diphosphate  (cytosol)
   Genes: THEOS_RS05715

2. prephytoene diphosphate:geranylgeranyl-diphosphate geranylgeranyltransferase, EC 2.5.1.32
   Prephytoene diphosphate => PPi + H+ + 15-cis-Phytoene  (cytosol)
   Genes: THEOS_RS05715

3. prephytoene diphosphate:geranylgeranyl-diphosphate geranylgeranyltransferase, EC 2.5.1.32
   Prephytoene diphosphate => PPi + H+ + Phytoene  (cytosol)
   Genes: THEOS_RS05715

Subsystem: Carotenoid biosynthesis